One subsystem of Lactobacillus crispatus strain VMC3 (Tjmoutinho/Lactobacillus), a genome-scale metabolic model of Lactobacillus crispatus: 10 reactions and 5 genes.
The model file names no subsystems; reactions are grouped by the subsystem or pathway that their identifiers have in BiGG, VMH, KEGG or MetaCyc, so a group may be only a fragment of its pathway.

reaction | equation | compartment | EC | gene rule | PMID
ATP:pantothenate 4'-phosphotransferase | ATP + PAN <-> ADP + H+ + 4-phosphopantothenate | cytosol | 2.7.1.33 | 47770_._28_._peg_._866 or 47770_._28_._peg_._866 | -
(R)-4'-Phosphopantothenate:L-cysteine ligase | CTP + L-Cysteine + 4-phosphopantothenate -> PPi + CMP + 2 H+ + (R)-4'-Phosphopantothenoyl-L-cysteine | cytosol | 6.3.2.5 | 47770_._28_._peg_._737 | -
ATP:pantothenate 4'-phosphotransferase | ATP + N-Pantothenoylcysteine <-> ADP + H+ + (R)-4'-Phosphopantothenoyl-L-cysteine | cytosol | 2.7.1.33 | 47770_._28_._peg_._866 | -
N-[(R)-4'-Phosphopantothenoyl]-L-cysteine carboxy-lyase | H+ + (R)-4'-Phosphopantothenoyl-L-cysteine -> CO2 + Phosphopantetheine | cytosol | 4.1.1.36 | 47770_._28_._peg_._737 and 47770_._28_._peg_._737 | -
ATP:pantetheine-4'-phosphate adenylyltransferase | ATP + Phosphopantetheine <-> PPi + Dephospho-CoA | cytosol | 2.7.7.3 | 47770_._28_._peg_._2231 | -
ATP:dephospho-CoA 3'-phosphotransferase | ATP + Dephospho-CoA -> ADP + CoA + H+ | cytosol | 2.7.1.24 | 47770_._28_._peg_._1604 | -
ATP:pantothenate 4'-phosphotransferase | ATP + Pantetheine <-> ADP + H+ + Phosphopantetheine | cytosol | 2.7.1.33, 2.7.1.34 | 47770_._28_._peg_._866 | -
(R)-4'-Phosphopantothenate:L-cysteine ligase | ATP + L-Cysteine + 4-phosphopantothenate -> PPi + AMP + 2 H+ + (R)-4'-Phosphopantothenoyl-L-cysteine | cytosol | 6.3.2.5, 6.3.2.51 | 47770_._28_._peg_._737 | -
5,10-Methylenetetrahydrofolate:3-methyl-2-oxobutanoate hydroxymethyltransferase | H2O + 3-Methyl-2-oxobutanoate + 5-10-Methylenetetrahydrofolate <-> Tetrahydrofolate + 2-Dehydropantoate | cytosol | 2.1.2.11 | 47770_._28_._peg_._1647 | -
CoA:apo-[acyl-carrier-protein] pantetheinephosphotransferase | CoA + apo-ACP -> Adenosine 3-5-bisphosphate + ACP | cytosol | 2.7.8.-, 2.7.8.7 | - | -

Subsystem: Pantothenate and CoA biosynthesis